Cardiolipin Biosynthesis CL(i-16:0/a-17:0/18:0/25:0) (PW374972)

Organism: Homo sapiens
Category: Metabolic

Description:
Cardiolipin (CL) is an important component of the inner mitochondrial membrane where it constitutes about 20% of the total lipid composition. It is essential for the optimal function of numerous enzymes that are involved in mitochondrial energy metabolism (Wikipedia). Cardiolipin biosynthesis occurs mainly in the mitochondria, but there also exists an alternative synthesis route for CDP-diacylglycerol that takes place in the endoplasmic reticulum. This second route may supplement this pathway. All membrane-localized enzymes are coloured dark green in the image. First, dihydroxyacetone phosphate (or glycerone phosphate) from glycolysis is used by the cytosolic enzyme glycerol-3-phosphate dehydrogenase [NAD(+)] to synthesize sn-glycerol 3-phosphate. Second, the mitochondrial outer membrane enzyme glycerol-3-phosphate acyltransferase esterifies an acyl-group to the sn-1 position of sn-glycerol 3-phosphate to form 1-acyl-sn-glycerol 3-phosphate (lysophosphatidic acid or LPA). Third, the enzyme 1-acyl-sn-glycerol-3-phosphate acyltransferase converts LPA into phosphatidic acid (PA or 1,2-diacyl-sn-glycerol 3-phosphate) by esterifying an acyl-group to the sn-2 position of the glycerol backbone. PA is then transferred to the inner mitochondrial membrane to continue cardiolipin synthesis. Fourth, magnesium-dependent phosphatidate cytidylyltransferase catalyzes the conversion of PA into CDP-diacylglycerol. Fifth, CDP-diacylglycerol--glycerol-3-phosphate 3-phosphatidyltransferase synthesizes phosphatidylglycerophosphate (PGP). Sixth, phosphatidylglycerophosphatase and protein-tyrosine phosphatase dephosphorylates PGP to form phosphatidylglycerol (PG). Last, cardiolipin synthase catalyzes the synthesis of cardiolipin by transferring a phosphatidyl group from a second CDP-diacylglycerol to PG. It requires a divalent metal cation cofactor.

Proteins:
Glycerol-3-phosphate dehydrogenase [NAD(+)], cytoplasmic (GPD1, P21695); 1-Acyl-sn-glycerol-3-phosphate acyltransferase epsilon (AGPAT5, Q9NUQ2); Phosphatidate cytidylyltransferase 2 (CDS2, O95674); CDP-diacylglycerol--glycerol-3-phosphate 3-phosphatidyltransferase, mitochondrial (PGS1, Q32NB8); Phosphatidylglycerophosphatase and protein-tyrosine phosphatase 1 (PTPMT1, Q8WUK0); Cardiolipin synthase (CRLS1, Q9UJA2); Glycerol-3-phosphate acyltransferase

Genes in the diagram:
GPAM

Metabolites:
Anteisoheptadecanoyl-CoA; CDP-DG(18:0/25:0); CDP-DG(i-16:0/a-17:0); Coenzyme A; Cytidine monophosphate; Cytidine triphosphate; Dihydroxyacetone phosphate; Glycerol 3-phosphate; Hydrogen Ion; Isohexadecanoyl-CoA; NAD; NADH; PG(16:0/16:0); Phosphate; Pyrophosphate; Water

Reactions among these elements:
1. Dihydroxyacetone phosphate + NADH => Glycerol 3-phosphate + NAD; catalysed by Glycerol-3-phosphate dehydrogenase [NAD(+)], cytoplasmic (GPD1)

References:
PMID 16678169, PMID 21173190, PMID 22409430, PMID 16460752